Aminobenzoate degradation in Francisella tularensis subsp. holarctica (strain OSU18)
Subsystem of Path2Models BMID000000141504, a genome-scale metabolic model of Francisella tularensis subsp. holarctica (strain OSU18). It holds 2 reactions and 6 genes.
The model assigns no subsystems; reactions are grouped by the KEGG pathway of their KEGG reaction, so a group may be only a fragment of its pathway. Arrows are two-way because the pipeline did not curate directions.

1. 4-Nitrophenyl phosphate phosphohydrolase (MNXR6332_i), EC 3.1.3.1, 3.1.3.2, 3.1.3.41
   H2O + 4-nitrophenyl phosphate <=> H(+) + 4-nitrophenolate + phosphate  (intracellular)
   Genes: FTH_0030 or FTH_1671

2. R07833 (MNXR60528_i), EC 2.3.1.-
   CoA + 3-hydroxy-5- oxohexanoyl-CoA <=> acetyl-CoA(4-) + (S)-3-hydroxybutanoyl-CoA(4-)  (intracellular)
   Genes: FTH_0452 or FTH_1625 or FTH_1774 or FTH_1838